Glycerophospholipid metabolism in Toxoplasma gondii ME49
Subsystem of model_Tgondii_sampler (BioSystemsUM/merlinv4_paper), a genome-scale metabolic model of Toxoplasma gondii ME49. It holds 35 reactions and 41 genes.

1. 1-Acyl-sn-glycero-3-phosphocholine + H2O <=> sn-Glycero-3-phosphocholine + Fatty acid, EC 3.1.1.5
   H2O + 1-Acyl-sn-glycero-3-phosphocholine <=> Fatty acid + sn-Glycero-3-phosphocholine  (inside)
   Genes: TGME49_231370

2. 2-Acyl-sn-glycero-3-phosphocholine + H2O <=> sn-Glycero-3-phosphocholine + Fatty acid, EC 3.1.1.5
   H2O + 2-Acyl-sn-glycero-3-phosphocholine <=> Fatty acid + sn-Glycero-3-phosphocholine  (inside)
   Genes: TGME49_231370

3. Phosphatidylserine + H2O <=> 2-Acyl-sn-glycero-3-phosphoserine + Fatty acid, EC 3.1.1.111, 3.1.1.32
   H2O + Phosphatidylserine <=> Fatty acid + 2-Acyl-sn-glycero-3-phosphoserine  (inside)
   Genes: TGME49_313600

4. 1-Acyl-sn-glycero-3-phosphoethanolamine + H2O <=> Fatty acid + sn-Glycero-3-phosphoethanolamine, EC 3.1.1.5
   H2O + 1-Acyl-sn-glycero-3-phosphoethanolamine <=> Fatty acid + sn-Glycero-3-phosphoethanolamine  (inside)
   Genes: TGME49_231370

5. Phosphatidylethanolamine + H2O <=> 1-Acyl-sn-glycero-3-phosphoethanolamine + Fatty acid, EC 3.1.1.4
   Phosphatidylethanolamine + H2O <=> Fatty acid + 1-Acyl-sn-glycero-3-phosphoethanolamine  (inside)
   Genes: TGME49_255510 or TGME49_309210 or TGME49_216680 or TGME49_261230

6. 2-Acyl-sn-glycero-3-phosphoethanolamine + H2O <=> Fatty acid + sn-Glycero-3-phosphoethanolamine, EC 3.1.1.5
   H2O + 2-Acyl-sn-glycero-3-phosphoethanolamine <=> Fatty acid + sn-Glycero-3-phosphoethanolamine  (inside)
   Genes: TGME49_231370

7. Phosphatidylethanolamine + H2O <=> 2-Acyl-sn-glycero-3-phosphoethanolamine + Fatty acid, EC 3.1.1.32
   Phosphatidylethanolamine + H2O <=> 2-Acyl-sn-glycero-3-phosphoethanolamine + Fatty acid  (inside)
   Genes: TGME49_313600

8. Phosphatidylcholine + H2O <=> 1-Acyl-sn-glycero-3-phosphocholine + Fatty acid, EC 3.1.1.4
   H2O + Phosphatidylcholine <=> Fatty acid + 1-Acyl-sn-glycero-3-phosphocholine  (inside)
   Genes: TGME49_309210 or TGME49_261230 or TGME49_216680 or TGME49_255510

9. Phosphatidylcholine + H2O <=> 2-Acyl-sn-glycero-3-phosphocholine + Fatty acid, EC 3.1.1.32
   H2O + Phosphatidylcholine <=> 2-Acyl-sn-glycero-3-phosphocholine + Fatty acid  (inside)
   Genes: TGME49_313600

10. Acyl-CoA + 1-Acyl-sn-glycero-3-phosphocholine <=> CoA + Phosphatidylcholine, EC 2.3.1.23
   1-Acyl-sn-glycero-3-phosphocholine + Acyl-CoA <=> CoA + Phosphatidylcholine  (inside)
   Genes: TGME49_309210 or TGME49_223910

11. Phosphatidylcholine + Sterol <=> 1-Acyl-sn-glycero-3-phosphocholine + Steryl ester, EC 2.3.1.43
   Sterol + Phosphatidylcholine <=> Steryl ester + 1-Acyl-sn-glycero-3-phosphocholine  (inside)
   Genes: TGME49_272420

12. CDP-choline + 1,2-Diacyl-sn-glycerol <=> CMP + Phosphatidylcholine, EC 2.7.8.2
   CDP-choline + 1,2-Diacyl-sn-glycerol <=> CMP + Phosphatidylcholine  (inside)
   Genes: TGME49_261760

13. sn-Glycero-3-phosphoethanolamine + H2O <=> Ethanolamine + sn-Glycerol 3-phosphate, EC 3.1.4.46, 3.1.4.2
   H2O + sn-Glycero-3-phosphoethanolamine <=> sn-Glycerol 3-phosphate + Ethanolamine  (inside)
   Genes: TGME49_216140 or TGME49_216050

14. CDP-diacylglycerol + sn-Glycerol 3-phosphate <=> CMP + Phosphatidylglycerophosphate, EC 2.7.8.5
   sn-Glycerol 3-phosphate + CDP-diacylglycerol <=> CMP + Phosphatidylglycerophosphate  (inside)
   Genes: TGME49_246530 or TGME49_254540

15. sn-Glycerol 3-phosphate + FAD <=> Glycerone phosphate + FADH2, EC 1.1.5.3
   sn-Glycerol 3-phosphate + FAD <=> Glycerone phosphate + FADH2  (inside)
   Genes: TGME49_263730

16. Acyl-CoA + Glycerone phosphate <=> CoA + Acylglycerone phosphate, EC 2.3.1.42
   Glycerone phosphate + Acyl-CoA <=> Acylglycerone phosphate + CoA  (inside)
   Genes: TGME49_256980

17. sn-Glycerol 3-phosphate + NAD+ <=> Glycerone phosphate + NADH + H+, EC 1.1.1.8, 1.1.1.94
   sn-Glycerol 3-phosphate + NAD+ <=> H+ + Glycerone phosphate + NADH  (inside)
   Genes: TGME49_210260 or TGME49_307570 or TGME49_304870

18. sn-Glycerol 3-phosphate + Acyl-CoA <=> 1-Acyl-sn-glycerol 3-phosphate + CoA, EC 2.3.1.15
   sn-Glycerol 3-phosphate + Acyl-CoA <=> 1-Acyl-sn-glycerol 3-phosphate + CoA  (inside)
   Genes: TGME49_270910 or TGME49_203570 or TGME49_256980

19. Phosphatidate + CoA <=> 1-Acyl-sn-glycerol 3-phosphate + Acyl-CoA, EC 2.3.1.51
   Phosphatidate + CoA <=> 1-Acyl-sn-glycerol 3-phosphate + Acyl-CoA  (inside)
   Genes: TGME49_240860 or TGME49_297640

20. Phosphatidylethanolamine + CoA <=> 1-Acyl-sn-glycero-3-phosphoethanolamine + Acyl-CoA, EC 2.3.1.23
   Phosphatidylethanolamine + CoA <=> Acyl-CoA + 1-Acyl-sn-glycero-3-phosphoethanolamine  (inside)
   Genes: TGME49_223910 or TGME49_309210

21. sn-Glycero-3-phosphocholine + H2O <=> Choline + sn-Glycerol 3-phosphate, EC 3.1.4.46, 3.1.4.2
   H2O + sn-Glycero-3-phosphocholine <=> Choline + sn-Glycerol 3-phosphate  (inside)
   Genes: TGME49_216140 or TGME49_216050

22. Phosphatidylethanolamine + L-Serine <=> Phosphatidylserine + Ethanolamine, EC 2.7.8.29
   Phosphatidylethanolamine + L-Serine <=> Ethanolamine + Phosphatidylserine  (inside)
   Genes: TGME49_261480

23. ATP + Ethanolamine <=> ADP + Ethanolamine phosphate, EC 2.7.1.82
   ATP + Ethanolamine <=> ADP + Ethanolamine phosphate  (inside)
   Genes: TGME49_265000 or TGME49_320630

24. S-Adenosyl-L-methionine + Ethanolamine phosphate <=> S-Adenosyl-L-homocysteine + N-Methylethanolamine phosphate, EC 2.1.1.103
   S-Adenosyl-L-methionine + Ethanolamine phosphate <=> S-Adenosyl-L-homocysteine + N-Methylethanolamine phosphate  (inside)
   Genes: TGME49_293830

25. S-Adenosyl-L-methionine + N-Methylethanolamine phosphate <=> S-Adenosyl-L-homocysteine + Phosphodimethylethanolamine, EC 2.1.1.103
   S-Adenosyl-L-methionine + N-Methylethanolamine phosphate <=> Phosphodimethylethanolamine + S-Adenosyl-L-homocysteine  (inside)
   Genes: TGME49_293830

26. S-Adenosyl-L-methionine + Phosphodimethylethanolamine <=> S-Adenosyl-L-homocysteine + Choline phosphate, EC 2.1.1.103
   S-Adenosyl-L-methionine + Phosphodimethylethanolamine <=> Choline phosphate + S-Adenosyl-L-homocysteine  (inside)
   Genes: TGME49_293830

27. S-Adenosyl-L-methionine + Phosphatidylethanolamine <=> S-Adenosyl-L-homocysteine + Phosphatidyl-N-methylethanolamine, EC 2.1.1.17
   Phosphatidylethanolamine + S-Adenosyl-L-methionine <=> Phosphatidyl-N-methylethanolamine + S-Adenosyl-L-homocysteine  (inside)
   Genes: TGME49_247920

28. CTP + Choline phosphate <=> Diphosphate + CDP-choline, EC 2.7.7.15
   Choline phosphate + CTP <=> Diphosphate + CDP-choline  (inside)
   Genes: TGME49_216930

29. CDP-diacylglycerol + L-Serine <=> CMP + Phosphatidylserine, EC 2.7.8.8
   L-Serine + CDP-diacylglycerol <=> CMP + Phosphatidylserine  (inside)
   Genes: TGME49_273540

30. Phosphatidylserine <=> Phosphatidylethanolamine + CO2, EC 4.1.1.65
   Phosphatidylserine <=> Phosphatidylethanolamine + CO2  (inside)
   Genes: TGME49_225550

31. CDP-ethanolamine + 1,2-Diacyl-sn-glycerol <=> CMP + Phosphatidylethanolamine, EC 2.7.8.1
   1,2-Diacyl-sn-glycerol + CDP-ethanolamine <=> Phosphatidylethanolamine + CMP  (inside)
   Genes: TGME49_261760

32. CDP-diacylglycerol + myo-Inositol <=> CMP + 1-Phosphatidyl-D-myo-inositol, EC 2.7.8.11
   myo-Inositol + CDP-diacylglycerol <=> CMP + 1-Phosphatidyl-D-myo-inositol  (inside)
   Genes: TGME49_207710

33. Phosphatidate + H2O <=> 1,2-Diacyl-sn-glycerol + Orthophosphate, EC 3.1.3.81, 3.1.3.4
   H2O + Phosphatidate <=> 1,2-Diacyl-sn-glycerol + Orthophosphate  (inside)
   Genes: TGME49_230690 or TGME49_247360

34. ATP + 1,2-Diacyl-sn-glycerol <=> ADP + Phosphatidate, EC 2.7.1.107
   ATP + 1,2-Diacyl-sn-glycerol <=> ADP + Phosphatidate  (inside)
   Genes: TGME49_239250 or TGME49_202460 or TGME49_266090 or TGME49_259830

35. CTP + Phosphatidate <=> Diphosphate + CDP-diacylglycerol, EC 2.7.7.41
   Phosphatidate + CTP <=> Diphosphate + CDP-diacylglycerol  (inside)
   Genes: TGME49_281980 or TGME49_314680 or TGME49_263785 or TGME49_314690

Genes: TGME49_231370, TGME49_207710, TGME49_216140, TGME49_216050, TGME49_246530, TGME49_254540, TGME49_293830, TGME49_313600, TGME49_230690, TGME49_247360, TGME49_263730, TGME49_273540, TGME49_223910, TGME49_309210, TGME49_281980, TGME49_314680, TGME49_263785, TGME49_314690, TGME49_261480, TGME49_255510, TGME49_216680, TGME49_261230, TGME49_265000, TGME49_320630, TGME49_256980, TGME49_270910, TGME49_203570, TGME49_272420, TGME49_261760, TGME49_210260, TGME49_307570, TGME49_304870, TGME49_216930, TGME49_225550, TGME49_239250, TGME49_202460, TGME49_266090, TGME49_259830, TGME49_240860, TGME49_297640, TGME49_247920